A KEGG organism pathway
Organism: Edwardsiella piscicida EIB202 (Prokaryotes > Bacteria > Enterobacteria > Edwardsiella)
The steps and any description are KEGG's general ones. This genome's genes are matched to them by orthology.

Reaction sequence 1:
Step 1: ADP => dADP. dADP + Thioredoxin disulfide + H2O <=> Thioredoxin + ADP (R02017, EC 1.17.4.1). Catalysed by ribonucleoside-diphosphate reductase alpha chain: nrdA (ETAE_2338); ribonucleoside-diphosphate reductase beta chain: nrdB (ETAE_2339).
Step 2: dADP <=> dATP. ATP + dADP <=> ADP + dATP (R01137, EC 2.7.4.6). Catalysed by nucleoside-diphosphate kinase: ndk (ETAE_2806).
Step 3: New starting compound: GDP => dGDP. dGDP + Thioredoxin disulfide + H2O <=> GDP + Thioredoxin (R02019, EC 1.17.4.1). Catalysed by ribonucleoside-diphosphate reductase alpha chain: nrdA; ribonucleoside-diphosphate reductase beta chain: nrdB.
Step 4: dGDP <=> dGTP. ATP + dGDP <=> ADP + dGTP (R01857, EC 2.7.4.6). Catalysed by nucleoside-diphosphate kinase: ndk.
Step 5: New starting compound: CDP => dCDP. dCDP + Thioredoxin disulfide + H2O <=> Thioredoxin + CDP (R02024, EC 1.17.4.1). Catalysed by ribonucleoside-diphosphate reductase alpha chain: nrdA; ribonucleoside-diphosphate reductase beta chain: nrdB.
Step 6: dCDP <=> dCTP. ATP + dCDP <=> ADP + dCTP (R02326, EC 2.7.4.6). Catalysed by nucleoside-diphosphate kinase: ndk.
Step 7: New starting compound: UDP <=> dUDP. dUDP + Thioredoxin disulfide + H2O <=> Thioredoxin + UDP (R02018, EC 1.17.4.1). Catalysed by ribonucleoside-diphosphate reductase alpha chain: nrdA; ribonucleoside-diphosphate reductase beta chain: nrdB.
Step 8: dUDP <=> dUTP. ATP + dUDP <=> ADP + dUTP (R02331, EC 2.7.4.6). Catalysed by nucleoside-diphosphate kinase: ndk.

Reaction sequence 2:
Step 1: UDP <=> dUDP. Reaction R02018 (nrdA, nrdB), as in step 7 of reaction sequence 1.
Step 2: dUDP <=> dUTP. Reaction R02331 (ndk), as in step 8 of reaction sequence 1.
Step 3: dUTP => dUMP. dUTP + H2O <=> dUMP + Diphosphate (R02100, EC 3.6.1.23). Catalysed by dUTP diphosphatase: dut (ETAE_0064).
Step 4: dUMP => dTMP. dUMP + 5,10-Methylenetetrahydrofolate <=> Dihydrofolate + dTMP (R02101, EC 2.1.1.45). Catalysed by thymidylate synthase: thyA (ETAE_0703).
Step 5: dTMP => dTDP. ATP + dTMP <=> ADP + dTDP (R02094, EC 2.7.4.9). Catalysed by dTMP kinase: tmk (ETAE_2094).
Step 6: dTDP <=> dTTP. ATP + dTDP <=> ADP + dTTP (R02093, EC 2.7.4.6). Catalysed by nucleoside-diphosphate kinase: ndk.

Reaction sequence 3:
Step 1: IMP => Xanthosine 5'-phosphate. IMP + NAD+ + H2O <=> Xanthosine 5'-phosphate + NADH + H+ (R01130, EC 1.1.1.205). Catalysed by IMP dehydrogenase: guaB (ETAE_2787).
Step 2: Xanthosine 5'-phosphate => GMP. ATP + Xanthosine 5'-phosphate + Ammonia <=> AMP + Diphosphate + GMP (R01230, EC 6.3.5.2). Catalysed by GMP synthase (glutamine-hydrolysing): guaA (ETAE_2786). Alternatively: ATP + Xanthosine 5'-phosphate + L-Glutamine + H2O <=> AMP + Diphosphate + GMP + L-Glutamate (R01231, EC 6.3.5.2). Catalysed by GMP synthase (glutamine-hydrolysing): guaA.
Step 3: GMP <=> GDP. ATP + GMP <=> ADP + GDP (R00332, EC 2.7.4.8). Catalysed by guanylate kinase: gmk (ETAE_0031).
Step 4: GDP <=> GTP. ATP + GDP <=> ADP + GTP (R00330, EC 2.7.4.6). Catalysed by nucleoside-diphosphate kinase: ndk.

Reaction sequence 4:
Step 1: UMP <=> UDP. ATP + UMP <=> ADP + UDP (R00158, EC 2.7.4.22). Catalysed by uridylate kinase: pyrH (ETAE_0739).
Step 2: UDP <=> UTP. ATP + UDP <=> ADP + UTP (R00156, EC 2.7.4.6). Catalysed by nucleoside-diphosphate kinase: ndk.
Step 3: UTP => CTP. ATP + UTP + Ammonia <=> ADP + Orthophosphate + CTP (R00571, EC 6.3.4.2). Catalysed by CTP synthase: pyrG (ETAE_2712). Alternatively: ATP + UTP + L-Glutamine + H2O <=> ADP + Orthophosphate + CTP + L-Glutamate (R00573, EC 6.3.4.2). Catalysed by CTP synthase: pyrG.
Step 4: CTP <=> CDP. ATP + CDP <=> ADP + CTP (R00570, EC 2.7.4.6). Catalysed by nucleoside-diphosphate kinase: ndk.

Reaction sequence 5 (genes listed for only part of it):
Step 1: AMP => IMP. Reaction R00181. No gene is listed for this step.
Step 2: IMP => Inosine. IMP + H2O <=> Inosine + Orthophosphate (R01126, EC 3.1.3.5, 3.1.3.-). Catalysed by 5'-nucleotidase: nagD (ETAE_2621); 5'/3'-nucleotidase: surE (ETAE_2876); 5'-nucleotidase / UDP-sugar diphosphatase: ETAE_1034; GMP/IMP 5'-nucleotidase: ETAE_3270.
Step 3: From the substrate of step 1: AMP => Adenosine. AMP + H2O <=> Adenosine + Orthophosphate (R00183, EC 3.1.3.5). Catalysed by 5'-nucleotidase: nagD; 5'/3'-nucleotidase: surE; 5'-nucleotidase / UDP-sugar diphosphatase: ETAE_1034.
Step 4: Adenosine => Inosine. Adenosine + H2O <=> Inosine + Ammonia (R01560, EC 3.5.4.4). Catalysed by adenosine deaminase: add (ETAE_1705); purine-nucleoside/S-methyl-5'-thioadenosine phosphorylase / adenosine deaminase: ETAE_2830.
Step 5: Inosine <=> Hypoxanthine. Inosine + Orthophosphate <=> Hypoxanthine + alpha-D-Ribose 1-phosphate (R01863, EC 2.4.2.1). Catalysed by purine-nucleoside phosphorylase: xapA (ETAE_2779); purine-nucleoside phosphorylase: deoD (ETAE_0489); purine-nucleoside/S-methyl-5'-thioadenosine phosphorylase / adenosine deaminase: ETAE_2830; purine/pyrimidine-nucleoside phosphorylase: ETAE_1072.
Step 6: Hypoxanthine => Xanthine. Hypoxanthine + NAD+ + H2O <=> Xanthine + NADH + H+ (R01768, EC 1.17.1.4). Catalysed by xanthine dehydrogenase molybdenum-binding subunit: xdhA (ETAE_0589); xanthine dehydrogenase FAD-binding subunit: xdhB (ETAE_0588); xanthine dehydrogenase iron-sulfur-binding subunit: xdhC (ETAE_0587).
Step 7: Xanthine => Urate. Xanthine + NAD+ + H2O <=> Urate + NADH + H+ (R02103, EC 1.17.1.4). Catalysed by xanthine dehydrogenase molybdenum-binding subunit: xdhA; xanthine dehydrogenase FAD-binding subunit: xdhB; xanthine dehydrogenase iron-sulfur-binding subunit: xdhC.

Reaction sequence 6:
Step 1: IMP => N6-(1,2-Dicarboxyethyl)-AMP. GTP + IMP + L-Aspartate <=> GDP + Orthophosphate + N6-(1,2-Dicarboxyethyl)-AMP (R01135, EC 6.3.4.4). Catalysed by adenylosuccinate synthase: purA (ETAE_0358).
Step 2: N6-(1,2-Dicarboxyethyl)-AMP => AMP. N6-(1,2-Dicarboxyethyl)-AMP <=> Fumarate + AMP (R01083, EC 4.3.2.2). Catalysed by adenylosuccinate lyase: purB2 (ETAE_2056).
Step 3: AMP <=> ADP. ATP + AMP <=> 2 ADP (R00127, EC 2.7.4.3). Catalysed by adenylate kinase: adk (ETAE_1025).
Step 4: ADP <=> ATP. ATP + NDP <=> ADP + Nucleoside triphosphate (R00331, EC 2.7.4.6). Catalysed by nucleoside-diphosphate kinase: ndk.

Reaction sequence 7:
Step 1: GMP => Guanosine. GMP + H2O <=> Guanosine + Orthophosphate (R01227, EC 3.1.3.5, 3.1.3.-). Catalysed by 5'-nucleotidase: nagD; 5'/3'-nucleotidase: surE; 5'-nucleotidase / UDP-sugar diphosphatase: ETAE_1034; GMP/IMP 5'-nucleotidase: ETAE_3270.
Step 2: Guanosine <=> Guanine. Guanosine + Orthophosphate <=> Guanine + alpha-D-Ribose 1-phosphate (R02147, EC 2.4.2.1). Catalysed by purine-nucleoside phosphorylase: xapA; purine-nucleoside phosphorylase: deoD; purine-nucleoside/S-methyl-5'-thioadenosine phosphorylase / adenosine deaminase: ETAE_2830; purine/pyrimidine-nucleoside phosphorylase: ETAE_1072.
Step 3: Guanine => Xanthine. Guanine + H2O <=> Xanthine + Ammonia (R01676, EC 3.5.4.3). Catalysed by guanine deaminase: guaD1 (ETAE_0853), guaD2 (ETAE_3164).
Step 4: Xanthine => Urate. Reaction R02103 (xdhA, xdhB, xdhC), as in step 7 of reaction sequence 5.

Further reactions:
* AMP => Adenine. AMP + H2O <=> Adenine + D-Ribose 5-phosphate (R00182, EC 3.2.2.4). Catalysed by AMP nucleosidase: ETAE_1877; pyrimidine/purine-5'-nucleotide nucleosidase: ETAE_0723.
* Adenine <=> AMP. AMP + Diphosphate <=> Adenine + 5-Phospho-alpha-D-ribose 1-diphosphate (R00190, EC 2.4.2.7). Catalysed by adenine phosphoribosyltransferase: apt (ETAE_1019).
* Adenine => Hypoxanthine. Adenine + H2O <=> Hypoxanthine + Ammonia (R01244, EC 3.5.4.2). Catalysed by adenine deaminase: adeC (ETAE_3544).
* Hypoxanthine => IMP. IMP + Diphosphate <=> Hypoxanthine + 5-Phospho-alpha-D-ribose 1-diphosphate (R01132, EC 2.4.2.8). Catalysed by hypoxanthine phosphoribosyltransferase: hpt (ETAE_0670).
* GMP => IMP. IMP + Ammonia + NADP+ <=> GMP + NADPH + H+ (R01134, EC 1.7.1.7). Catalysed by GMP reductase: guaC (ETAE_0651).
* dGTP => Deoxyguanosine. dGTP + H2O <=> Deoxyguanosine + Triphosphate (R01856, EC 3.1.5.1). Catalysed by dGTPase: ETAE_2772.
* dGMP => Deoxyguanosine. dGMP + H2O <=> Deoxyguanosine + Orthophosphate (R01968, EC 3.1.3.5, 3.1.3.89). Catalysed by 5'-nucleotidase: nagD; 5'/3'-nucleotidase: surE; 5'-deoxynucleotidase: ETAE_2392; 5'-nucleotidase / UDP-sugar diphosphatase: ETAE_1034.
* Deoxyguanosine <=> Guanine. Deoxyguanosine + Orthophosphate <=> Guanine + 2-Deoxy-D-ribose 1-phosphate (R01969, EC 2.4.2.1). Catalysed by purine-nucleoside phosphorylase: xapA; purine-nucleoside phosphorylase: deoD.
* Guanine => GMP. GMP + Diphosphate <=> Guanine + 5-Phospho-alpha-D-ribose 1-diphosphate (R01229, EC 2.4.2.22, 2.4.2.8). Catalysed by hypoxanthine phosphoribosyltransferase: hpt; xanthine phosphoribosyltransferase: gpt (ETAE_0793).
* dGMP <=> dGDP. ATP + dGMP <=> ADP + dGDP (R02090, EC 2.7.4.8). Catalysed by guanylate kinase: gmk.
* CMP => Cytosine. CMP + H2O <=> Cytosine + D-Ribose 5-phosphate (R00510, EC 3.2.2.10). Catalysed by pyrimidine/purine-5'-nucleotide nucleosidase: ETAE_0723.
* Cytosine => Uracil. Cytosine + H2O <=> Uracil + Ammonia (R00974, EC 3.5.4.1). Catalysed by cytosine/creatinine deaminase: codA (ETAE_3252).
* Uracil => UMP. UMP + Diphosphate <=> Uracil + 5-Phospho-alpha-D-ribose 1-diphosphate (R00966, EC 2.4.2.9). Catalysed by uracil phosphoribosyltransferase: upp (ETAE_1087).
* UMP => Uridine. UMP + H2O <=> Uridine + Orthophosphate (R00963, EC 3.1.3.5, 3.1.3.-). Catalysed by 5'-nucleotidase: nagD; 5'/3'-nucleotidase: surE; pyrimidine 5'-nucleotidase: ETAE_0939; 5'-nucleotidase / UDP-sugar diphosphatase: ETAE_1034.
* Uridine => UMP. ATP + Uridine <=> ADP + UMP (R00964, EC 2.7.1.48). Catalysed by uridine kinase: udk (ETAE_1188).
* UMP => Uracil. UMP + H2O <=> Uracil + D-Ribose 5-phosphate (R12955, EC 3.2.2.10). Catalysed by pyrimidine/purine-5'-nucleotide nucleosidase: ETAE_0723.
* Uridine => UMP. GTP + Uridine <=> GDP + UMP (R00968, EC 2.7.1.48). Catalysed by uridine kinase: udk.
* Uridine => Uracil. Uridine + H2O <=> Uracil + D-Ribose (R01080, EC 3.2.2.3, 3.2.2.8). Catalysed by pyrimidine-specific ribonucleoside hydrolase: rihA (ETAE_2636).
* Uridine <=> Uracil. Uridine + Orthophosphate <=> Uracil + alpha-D-Ribose 1-phosphate (R01876, EC 2.4.2.2, 2.4.2.3). Catalysed by uridine phosphorylase: udp (ETAE_0143), ETAE_2982; purine/pyrimidine-nucleoside phosphorylase: ETAE_1072.
* CMP => Cytidine. CMP + H2O <=> Cytidine + Orthophosphate (R00511, EC 3.1.3.5, 3.1.3.-). Catalysed by 5'-nucleotidase: nagD; 5'/3'-nucleotidase: surE; pyrimidine 5'-nucleotidase: ETAE_0939; 5'-nucleotidase / UDP-sugar diphosphatase: ETAE_1034.
* Cytidine => CMP. ATP + Cytidine <=> ADP + CMP (R00513, EC 2.7.1.48). Catalysed by uridine kinase: udk.
* CMP <=> CDP. ATP + CMP <=> ADP + CDP (R00512, EC 2.7.4.25). Catalysed by CMP/dCMP kinase: cmk (ETAE_2176).
* Cytidine => CMP. GTP + Cytidine <=> GDP + CMP (R00517, EC 2.7.1.48). Catalysed by uridine kinase: udk.
* Cytidine => Uridine. Cytidine + H2O <=> Uridine + Ammonia (R01878, EC 3.5.4.5). Catalysed by cytidine deaminase: cdd (ETAE_1162).
* Cytidine => Cytosine. Cytidine + H2O <=> Cytosine + D-Ribose (R02137, EC 3.2.2.8). Catalysed by pyrimidine-specific ribonucleoside hydrolase: rihA.
* Cytidine <=> Cytosine. Cytidine + Orthophosphate <=> Cytosine + alpha-D-Ribose 1-phosphate (R02296, EC 2.4.2.2). Catalysed by purine/pyrimidine-nucleoside phosphorylase: ETAE_1072.
* dCTP => dCMP. dCTP + H2O <=> dCMP + Diphosphate (R01668, EC 3.6.1.65). Catalysed by (d)CTP diphosphatase: nudG (ETAE_1495).
* dUMP => dUDP. ATP + dUMP <=> ADP + dUDP (R02098, EC 2.7.4.9). Catalysed by dTMP kinase: tmk.
* dUMP => Deoxyuridine. dUMP + H2O <=> Deoxyuridine + Orthophosphate (R02102, EC 3.1.3.5, 3.1.3.89, 3.1.3.-). Catalysed by 5'-nucleotidase: nagD; 5'/3'-nucleotidase: surE; 5'-deoxynucleotidase: ETAE_2392; pyrimidine 5'-nucleotidase: ETAE_0939; 5'-nucleotidase / UDP-sugar diphosphatase: ETAE_1034.
* Deoxyuridine => dUMP. ATP + Deoxyuridine <=> ADP + dUMP (R02099, EC 2.7.1.21). Catalysed by thymidine kinase: tdk (ETAE_1506).
* dCMP => Deoxycytidine. dCMP + H2O <=> Deoxycytidine + Orthophosphate (R01664, EC 3.1.3.5, 3.1.3.89, 3.1.3.-). Catalysed by 5'-nucleotidase: nagD; 5'/3'-nucleotidase: surE; 5'-deoxynucleotidase: ETAE_2392; pyrimidine 5'-nucleotidase: ETAE_0939; 5'-nucleotidase / UDP-sugar diphosphatase: ETAE_1034.
* dCMP <=> dCDP. ATP + dCMP <=> ADP + dCDP (R01665, EC 2.7.4.25). Catalysed by CMP/dCMP kinase: cmk.
* Deoxycytidine => Deoxyuridine. Deoxycytidine + H2O <=> Deoxyuridine + Ammonia (R02485, EC 3.5.4.5). Catalysed by cytidine deaminase: cdd.
* dCTP => dUTP. dCTP + H2O <=> dUTP + Ammonia (R02325, EC 3.5.4.13). Catalysed by dCTP deaminase: dcd (ETAE_1190).
* dTMP => Thymidine. dTMP + H2O <=> Thymidine + Orthophosphate (R01569, EC 3.1.3.5, 3.1.3.89, 3.1.3.-). Catalysed by 5'-nucleotidase: nagD; 5'/3'-nucleotidase: surE; 5'-deoxynucleotidase: ETAE_2392; pyrimidine 5'-nucleotidase: ETAE_0939; 5'-nucleotidase / UDP-sugar diphosphatase: ETAE_1034.
* Thymidine => dTMP. ATP + Thymidine <=> ADP + dTMP (R01567, EC 2.7.1.21). Catalysed by thymidine kinase: tdk.
* dTMP => Thymine. dTMP + H2O <=> Thymine + 2-Deoxy-D-ribose 1-phosphate (R12956, EC 3.2.2.10). Catalysed by pyrimidine/purine-5'-nucleotide nucleosidase: ETAE_0723.
* Thymidine <=> Thymine. Thymidine + Orthophosphate <=> Thymine + 2-Deoxy-D-ribose 1-phosphate (R01570, EC 2.4.2.2, 2.4.2.4). Catalysed by thymidine phosphorylase: deoA (ETAE_0487); purine/pyrimidine-nucleoside phosphorylase: ETAE_1072.
* dTTP => dTMP. dTTP + H2O <=> dTMP + Diphosphate (R11323, EC 3.6.1.9, 3.6.1.-). Catalysed by nucleoside triphosphate diphosphatase: mazG (ETAE_2713); nucleoside triphosphate pyrophosphatase: maf (ETAE_3134).
* Inosine <=> IMP. ATP + Inosine <=> ADP + IMP (R01131, EC 2.7.1.73). Catalysed by inosine kinase: ETAE_1027.
* Adenosine <=> Adenine. Adenosine + Orthophosphate <=> Adenine + alpha-D-Ribose 1-phosphate (R01561, EC 2.4.2.1). Catalysed by purine-nucleoside phosphorylase: xapA; purine-nucleoside phosphorylase: deoD; purine-nucleoside/S-methyl-5'-thioadenosine phosphorylase / adenosine deaminase: ETAE_2830; purine/pyrimidine-nucleoside phosphorylase: ETAE_1072.
* Xanthine => Xanthosine 5'-phosphate. Xanthosine 5'-phosphate + Diphosphate <=> Xanthine + 5-Phospho-alpha-D-ribose 1-diphosphate (R02142, EC 2.4.2.22, 2.4.2.8). Catalysed by hypoxanthine phosphoribosyltransferase: hpt; xanthine phosphoribosyltransferase: gpt.
* Xanthosine 5'-phosphate => Xanthosine. Xanthosine 5'-phosphate + H2O <=> Xanthosine + Orthophosphate (R02719, EC 3.1.3.5). Catalysed by 5'-nucleotidase: nagD; 5'/3'-nucleotidase: surE; 5'-nucleotidase / UDP-sugar diphosphatase: ETAE_1034.
* Xanthosine <=> Xanthine. Xanthosine + Orthophosphate <=> Xanthine + alpha-D-Ribose 1-phosphate (R02297, EC 2.4.2.1). Catalysed by purine-nucleoside phosphorylase: xapA; purine-nucleoside phosphorylase: deoD; purine/pyrimidine-nucleoside phosphorylase: ETAE_1072.
* ATP => AMP. ATP + H2O <=> AMP + Diphosphate (R00087, EC 3.6.1.9). Catalysed by nucleoside triphosphate diphosphatase: mazG.
* ATP => dATP. ATP + Formate <=> dATP + CO2 + H2O (R11634, EC 1.1.98.6). Catalysed by ribonucleoside-triphosphate reductase (formate): nrdD (ETAE_0423).
* GTP => GMP. GTP + H2O <=> GMP + Diphosphate (R00426, EC 3.6.1.9). Catalysed by nucleoside triphosphate diphosphatase: mazG.
* GTP => dGTP. GTP + Formate <=> dGTP + CO2 + H2O (R11633, EC 1.1.98.6). Catalysed by ribonucleoside-triphosphate reductase (formate): nrdD.
* UTP => UMP. UTP + H2O <=> UMP + Diphosphate (R00662, EC 3.6.1.9, 3.6.1.-). Catalysed by nucleoside triphosphate diphosphatase: mazG; nucleoside triphosphate pyrophosphatase: maf; UTP pyrophosphatase: ETAE_0444.
* UTP => dUTP. UTP + Formate <=> dUTP + CO2 + H2O (R11635, EC 1.1.98.6). Catalysed by ribonucleoside-triphosphate reductase (formate): nrdD.
* CTP => CMP. CTP + H2O <=> CMP + Diphosphate (R00515, EC 3.6.1.65, 3.6.1.9, 3.6.1.-). Catalysed by nucleoside triphosphate diphosphatase: mazG; nucleoside triphosphate pyrophosphatase: maf; (d)CTP diphosphatase: nudG.
* CTP => dCTP. CTP + Formate <=> dCTP + CO2 + H2O (R11636, EC 1.1.98.6). Catalysed by ribonucleoside-triphosphate reductase (formate): nrdD.
* Guanosine <=> GMP. ATP + Guanosine <=> ADP + GMP (R01228, EC 2.7.1.73). Catalysed by inosine kinase: ETAE_1027.
* XTP => Xanthosine 5'-phosphate. XTP + H2O <=> Xanthosine 5'-phosphate + Diphosphate (R02720, EC 3.6.1.66). Catalysed by XTP/dITP diphosphohydrolase: yggV (ETAE_0272).
* dIDP <=> dITP. ATP + dIDP <=> ADP + dITP (R03530, EC 2.7.4.6). Catalysed by nucleoside-diphosphate kinase: ndk.
* dITP => 2'-Deoxyinosine 5'-phosphate. dITP + H2O <=> 2'-Deoxyinosine 5'-phosphate + Diphosphate (R03531, EC 3.6.1.66). Catalysed by XTP/dITP diphosphohydrolase: yggV.
* 2'-Deoxyinosine 5'-phosphate => Deoxyinosine. 2'-Deoxyinosine 5'-phosphate + H2O <=> Deoxyinosine + Orthophosphate (R12958, EC 3.1.3.5, 3.1.3.89). Catalysed by 5'-nucleotidase: nagD; 5'/3'-nucleotidase: surE; 5'-deoxynucleotidase: ETAE_2392; 5'-nucleotidase / UDP-sugar diphosphatase: ETAE_1034.
* Deoxyinosine <=> Hypoxanthine. Deoxyinosine + Orthophosphate <=> Hypoxanthine + 2-Deoxy-D-ribose 1-phosphate (R02748, EC 2.4.2.1). Catalysed by purine-nucleoside phosphorylase: xapA; purine-nucleoside phosphorylase: deoD.
* XTP => XDP. XTP + H2O <=> XDP + Orthophosphate (R12589, EC 3.6.1.73). Catalysed by inosine/xanthosine triphosphatase: ETAE_0544.
* ITP => IDP. ITP + H2O <=> IDP + Orthophosphate (R00719, EC 3.6.1.73). Catalysed by inosine/xanthosine triphosphatase: ETAE_0544.
* IDP <=> ITP. ATP + IDP <=> ADP + ITP (R00722, EC 2.7.4.6). Catalysed by nucleoside-diphosphate kinase: ndk.
* dAMP <=> dADP. ATP + dAMP <=> ADP + dADP (R01547, EC 2.7.4.3). Catalysed by adenylate kinase: adk.
* dAMP => Deoxyadenosine. dAMP + H2O <=> Deoxyadenosine + Orthophosphate (R02088, EC 3.1.3.5, 3.1.3.89). Catalysed by 5'-nucleotidase: nagD; 5'/3'-nucleotidase: surE; 5'-deoxynucleotidase: ETAE_2392; 5'-nucleotidase / UDP-sugar diphosphatase: ETAE_1034.
* Deoxyadenosine => Deoxyinosine. Deoxyadenosine + H2O <=> Deoxyinosine + Ammonia (R02556, EC 3.5.4.4). Catalysed by adenosine deaminase: add.
* Deoxyadenosine <=> Adenine. Deoxyadenosine + Orthophosphate <=> Adenine + 2-Deoxy-D-ribose 1-phosphate (R02557, EC 2.4.2.1). Catalysed by purine-nucleoside phosphorylase: xapA; purine-nucleoside phosphorylase: deoD.

Name of this pathway: Nucleotide metabolism - Edwardsiella piscicida EIB202
KEGG pathway etr01232
Class: Pathway map

Modules complete in this genome:
* Adenine ribonucleotide biosynthesis, IMP => ADP,ATP (M00049)
* Guanine ribonucleotide biosynthesis, IMP => GDP,GTP (M00050)
* Pyrimidine ribonucleotide biosynthesis, UMP => UDP/UTP,CDP/CTP (M00052)
* Deoxyribonucleotide biosynthesis, ADP/GDP/CDP/UDP => dATP/dGTP/dCTP/dUTP (M00053)
* Pyrimidine deoxyribonucleotide biosynthesis, UDP => dTTP (M00938)
* Guanine ribonucleotide degradation, GMP => Urate (M00959)
* Adenine ribonucleotide degradation, AMP => Urate (M00958)
